Organism: Mus musculus
Category: Metabolic

Reactions and transport:
1. NADH + Dihydroxyacetone phosphate + Hydrogen Ion => NAD + Glycerol 3-phosphate; catalyst: Glycerol-3-phosphate dehydrogenase [NAD(+)], cytoplasmic (Gpd1)
2. Tetradecanoyl-CoA + Glycerol 3-phosphate => Coenzyme A + LPA(14:0/0:0); catalyst: Glycerol-3-phosphate acyltransferase 1, mitochondrial (Gpam)
3. Transport: LPA(14:0/0:0) [Mitochondrial Outer Membrane] => LPA(14:0/0:0) [Endoplasmic Reticulum Membrane]
4. Linoleoyl-CoA + LPA(14:0/0:0) => Coenzyme A + PA(14:0/18:2(9Z,12Z)); catalyst: 1-acyl-sn-glycerol-3-phosphate acyltransferase beta (Agpat2)
5. Water + PA(14:0/18:2(9Z,12Z)) => DG(14:0/18:2(9Z,12Z)/0:0) + Phosphate; catalyst: Phosphatidate phosphatase LPIN1 (Lpin1)
6. Gondoyl-CoA + DG(14:0/18:2(9Z,12Z)/0:0) => Coenzyme A + TG(14:0/18:2(9Z,12Z)/20:1(11Z)); catalyst: Diacylglycerol O-acyltransferase 1 (Dgat1)

Linked pathways:
Glycolysis via Dihydroxyacetone phosphate

Proteins:
Diacylglycerol O-acyltransferase 1 (Dgat1, Q9Z2A7); Glycerol-3-phosphate acyltransferase 1, mitochondrial (Gpam, Q61586); Phosphatidate phosphatase LPIN1 (Lpin1, Q91ZP3); 1-acyl-sn-glycerol-3-phosphate acyltransferase beta (Agpat2, Q8K3K7); Glycerol-3-phosphate dehydrogenase [NAD(+)], cytoplasmic (Gpd1, P13707)

Metabolites:
Coenzyme A; DG(14:0/18:2(9Z,12Z)/0:0); Dihydroxyacetone phosphate; Glycerol 3-phosphate; Gondoyl-CoA; Hydrogen Ion; LPA(14:0/0:0); Linoleoyl-CoA; NAD; NADH; PA(14:0/18:2(9Z,12Z)); Phosphate; TG(14:0/18:2(9Z,12Z)/20:1(11Z)); Tetradecanoyl-CoA; Water

Description:
A triglyceride (TG, triacylglycerol, TAG, or triacylglyceride) is an ester derived from glycerol and three fatty acids. Triglycerides are the main constituents of body fat in humans and other animals, as well as vegetable fat. They are also present in the blood to enable the bidirectional transference of adipose fat and blood glucose from the liver, and are a major component of human skin oils (Wikipedia). De novo biosynthesis of triglycerides is also known as the phosphatidic acid pathway, and it is mainly associated with the liver and adipose tissue. All membrane-localized enzymes are coloured dark green in the image. First, dihydroxyacetone phosphate (or glycerone phosphate) from glycolysis is used by the cytosolic enzyme glycerol-3-phosphate dehydrogenase [NAD(+)] to synthesize sn-glycerol 3-phosphate. Second, the mitochondrial outer membrane enzyme glycerol-3-phosphate acyltransferase esterifies an acyl-group to the sn-1 position of sn-glycerol 3-phosphate to form 1-acyl-sn-glycerol 3-phosphate (lysophosphatidic acid or LPA). The next three steps are localized to the endoplasmic reticulum membrane. The enzyme 1-acyl-sn-glycerol-3-phosphate acyltransferase converts LPA into phosphatidic acid (1,2-diacyl-sn-glycerol 3-phosphate) by esterifying an acyl-group to the sn-2 position of the glycerol backbone. Next, magnesium-dependent phosphatidate phosphatase catalyzes the conversion of phosphatidic acid into diacylglycerol. Last, the enzyme diacylglycerol O-acyltransferase synthesizes triacylglycerol from diacylglycerol and a fatty acyl-CoA.

Pathway: De Novo Triacylglycerol Biosynthesis TG(14:0/18:2(9Z,12Z)/20:1(11Z)) (SMP0064110, PW065120)